One subsystem of Path2Models BMID000000142745, a genome-scale metabolic model of Chlamydia psittaci VS225: 1 reaction and 1 gene.
The model assigns no subsystems; reactions are grouped by the KEGG pathway of their KEGG reaction, so a group may be only a fragment of its pathway. Arrows are two-way because the pipeline did not curate directions.

- H2O + 3-phenylphenol + NADP(+) <=> H(+) + dioxygen + NADPH + toluene in the intracellular. Toluene,NADPH:oxogen oxidoreductase (3-hydroxylating) (EC 1.14.13.-), encoded by B600_1110.

Subsystem: Toluene degradation